One subsystem of EMBL GEMs Serratia rubidaea 1122, a genome-scale metabolic model of Serratia rubidaea 1122: 225 reactions and 28 genes (part 2 of 2).
The model file names no subsystems; reactions are grouped by the subsystem or pathway that their identifiers have in BiGG, VMH, KEGG or MetaCyc, so a group may be only a fragment of its pathway.

- 2-tetradecanoyl-sn-glycerol 3-phosphate + H2O -> Glycerol 3-phosphate + 2 H+ + Tetradecanoate (n-C14:0) in the cytosol. Lysophospholipase L2 (2-acylglycerophosphotidate, n-C14:0) (EC 3.1.1.5), encoded by WP_061321711.1.
- 2-tetradec-7-enoyl-sn-glycerol 3-phosphate + H2O -> Glycerol 3-phosphate + 2 H+ + Tetradecenoate (n-C14:1) in the cytosol. Lysophospholipase L2 (2-acylglycerophosphotidate, n-C14:1) (EC 3.1.1.5), encoded by WP_061321711.1.
- 2-hexadecanoyl-sn-glycerol 3-phosphate + H2O -> Glycerol 3-phosphate + 2 H+ + Hexadecanoate (n-C16:0) in the cytosol. Lysophospholipase L2 (2-acylglycerophosphotidate, n-C16:0) (EC 3.1.1.5), encoded by WP_061321711.1.
- 2-hexadec-9-enoyl-sn-glycerol 3-phosphate + H2O -> Glycerol 3-phosphate + 2 H+ + Hexadecenoate (n-C16:1) in the cytosol. Lysophospholipase L2 (2-acylglycerophosphotidate, n-C16:1), encoded by WP_061321711.1.
- 2-octadecanoyl-sn-glycerol 3-phosphate + H2O -> Glycerol 3-phosphate + 2 H+ + Octadecanoate (n-C18:0) in the cytosol. Lysophospholipase L2 (2-acylglycerophosphotidate, n-C18:0) (EC 3.1.1.5), encoded by WP_061321711.1.
- 2-octadec-11-enoyl-sn-glycerol 3-phosphate + H2O -> Glycerol 3-phosphate + 2 H+ + Octadecenoate (n-C18:1) in the cytosol. Lysophospholipase L2 (2-acylglycerophosphotidate, n-C18:1), encoded by WP_061321711.1.
- 2-Acyl-sn-glycero-3-phosphoethanolamine (n-C12:0) + H2O -> Dodecanoate (n-C12:0) + Sn-Glycero-3-phosphoethanolamine + H+ in the cytosol. Lysophospholipase L2 (2-acylglycerophosphoethanolamine, n-C12:0), encoded by WP_061321711.1.
- Sn-Glycero-3-phosphoethanolamine + H2O -> Ethanolamine + Glycerol 3-phosphate + H+ in the cytosol. Glycerophosphodiester phosphodiesterase (Glycerophosphoethanolamine) (EC 3.1.4.46), encoded by WP_015344155.1 or WP_061324878.1 or WP_061325277.1.
- 2-Acyl-sn-glycero-3-phosphoethanolamine (n-C14:0) + H2O -> Sn-Glycero-3-phosphoethanolamine + H+ + Tetradecanoate (n-C14:0) in the cytosol. Lysophospholipase L2 (2-acylglycerophosphoethanolamine, n-C14:0), encoded by WP_061321711.1.
- 2-Acyl-sn-glycero-3-phosphoethanolamine (n-C14:1) + H2O -> Sn-Glycero-3-phosphoethanolamine + H+ + Tetradecenoate (n-C14:1) in the cytosol. Lysophospholipase L2 (2-acylglycerophosphoethanolamine, n-C14:1), encoded by WP_061321711.1.
- 2-Acyl-sn-glycero-3-phosphoethanolamine (n-C16:0) + H2O -> Sn-Glycero-3-phosphoethanolamine + H+ + Hexadecanoate (n-C16:0) in the cytosol. Lysophospholipase L2 (2-acylglycerophosphoethanolamine, n-C16:0) (EC 3.1.1.5), encoded by WP_061321711.1 or WP_061325186.1.
- 2-Acyl-sn-glycero-3-phosphoethanolamine (n-C16:1) + H2O -> Sn-Glycero-3-phosphoethanolamine + H+ + Hexadecenoate (n-C16:1) in the cytosol. Lysophospholipase L2 (2-acylglycerophosphoethanolamine, n-C16:1), encoded by WP_061321711.1.
- 2-Acyl-sn-glycero-3-phosphoethanolamine (n-C18:0) + H2O -> Sn-Glycero-3-phosphoethanolamine + H+ + Octadecanoate (n-C18:0) in the cytosol. Lysophospholipase L2 (2-acylglycerophosphoethanolamine, n-C18:0) (EC 3.1.1.5), encoded by WP_061321711.1 or WP_061325186.1.
- 2-Acyl-sn-glycero-3-phosphoethanolamine (n-C18:1) + H2O -> Sn-Glycero-3-phosphoethanolamine + H+ + Octadecenoate (n-C18:1) in the cytosol. Lysophospholipase L2 (2-acylglycerophosphoethanolamine, n-C18:1), encoded by WP_061321711.1.
- 2-Acyl-sn-glycero-3-phosphoglycerol (n-C12:0) + H2O -> Dodecanoate (n-C12:0) + Glycerophosphoglycerol + H+ in the cytosol. Lysophospholipase L2 (2-acylglycerophosphoglycerol, n-C12:0), encoded by WP_061321711.1.
- Glycerophosphoglycerol + H2O -> Glycerol + Glycerol 3-phosphate + H+ in the cytosol. Glycerophosphodiester phosphodiesterase (Glycerophosphoglycerol) (EC 3.1.4.46), encoded by WP_015344155.1 or WP_061324878.1 or WP_061325277.1.
- 2-Acyl-sn-glycero-3-phosphoglycerol (n-C14:0) + H2O -> Glycerophosphoglycerol + H+ + Tetradecanoate (n-C14:0) in the cytosol. Lysophospholipase L2 (2-acylglycerophosphoglycerol, n-C14:0), encoded by WP_061321711.1.
- 2-Acyl-sn-glycero-3-phosphoglycerol (n-C14:1) + H2O -> Glycerophosphoglycerol + H+ + Tetradecenoate (n-C14:1) in the cytosol. Lysophospholipase L2 (2-acylglycerophosphoglycerol, n-C14:1), encoded by WP_061321711.1.
- 2-Acyl-sn-glycero-3-phosphoglycerol (n-C16:0) + H2O -> Glycerophosphoglycerol + H+ + Hexadecanoate (n-C16:0) in the cytosol. Lysophospholipase L2 (2-acylglycerophosphoglycerol, n-C16:0), encoded by WP_061321711.1.
- 2-Acyl-sn-glycero-3-phosphoglycerol (n-C16:1) + H2O -> Glycerophosphoglycerol + H+ + Hexadecenoate (n-C16:1) in the cytosol. Lysophospholipase L2 (2-acylglycerophosphoglycerol, n-C16:1), encoded by WP_061321711.1.
- 2-Acyl-sn-glycero-3-phosphoglycerol (n-C18:0) + H2O -> Glycerophosphoglycerol + H+ + Octadecanoate (n-C18:0) in the cytosol. Lysophospholipase L2 (2-acylglycerophosphoglycerol, n-C18:0), encoded by WP_061321711.1.
- 2-Acyl-sn-glycero-3-phosphoglycerol (n-C18:1) + H2O -> Glycerophosphoglycerol + H+ + Octadecenoate (n-C18:1) in the cytosol. Lysophospholipase L2 (2-acylglycerophosphoglycerol, n-C18:1), encoded by WP_061321711.1.
- H2O + Phosphatidylglycerophosphate (didodecanoyl, n-C12:0) -> Phosphatidylglycerol (didodecanoyl, n-C12:0) + Phosphate in the periplasm. Phosphatidylglycerol phosphate phosphatase (periplasm, n-C14:0) (EC 3.1.3.27), encoded by WP_015671173.1 or WP_061325518.1.
- 2 Phosphatidylglycerol (didodecanoyl, n-C12:0) <-> Cardiolipin (tetradodecanoyl, n-C12:0) + Glycerol in the periplasm. Cardiolipin synthase (periplasmic, n-C12:0), encoded by WP_061323600.1 or WP_061325198.1.
- Cardiolipin (tetradodecanoyl, n-C12:0) + H2O -> H+ + 1,2-didodecanoyl-sn-glycerol 3-phosphate + Phosphatidylglycerol (didodecanoyl, n-C12:0) in the periplasm. Cardiolipin hydrolase (periplasm, n-C12:0), no gene assigned.
- H2O + 1,2-didodecanoyl-sn-glycerol 3-phosphate -> 2-dodecanoyl-sn-glycerol 3-phosphate + Dodecanoate (n-C12:0) in the periplasm. Phospholipase A1 (phosphatidate, n-C12:0) (periplasm) (EC 3.1.1.32), encoded by pldA [WP_054305773_1].
- H2O + 1,2-didodecanoyl-sn-glycerol 3-phosphate -> 1-dodecanoyl-sn-glycerol 3-phosphate + Dodecanoate (n-C12:0) + H+ in the periplasm. Phospholipase A2 (phosphatidate, n-C12:0) (periplasm) (EC 3.1.1.4), encoded by pldA [WP_054305773_1].
- 1-dodecanoyl-sn-glycerol 3-phosphate + H2O -> Dodecanoate (n-C12:0) + Glycerol 3-phosphate + H+ in the periplasm. Lysophospholipase L1 (2-acylglycerophosphotidate, n-C12:0) (periplasm) (EC 3.1.1.5), encoded by WP_071889406.1.
- H2O + Phosphatidylglycerol (didodecanoyl, n-C12:0) -> 2-Acyl-sn-glycero-3-phosphoglycerol (n-C12:0) + Dodecanoate (n-C12:0) + H+ in the periplasm. Phospholipase A1 (phosphatidylglycerol, n-C12:0) (periplasm), encoded by pldA [WP_054305773_1].
- H2O + Phosphatidylglycerol (didodecanoyl, n-C12:0) -> 1-Acyl-sn-glycero-3-phosphoglycerol (n-C12:0) + Dodecanoate (n-C12:0) + H+ in the periplasm. Phospholipase A2 (phosphatidylglycerol, n-C12:0) (periplasm), encoded by pldA [WP_054305773_1].
- 1-Acyl-sn-glycero-3-phosphoglycerol (n-C12:0) + H2O -> Dodecanoate (n-C12:0) + Glycerophosphoglycerol + H+ in the periplasm. Lysophospholipase L1 (2-acylglycerophosphoglycerol, n-C12:0) (periplasm), encoded by WP_071889406.1.
- Glycerophosphoglycerol + H2O -> Glycerol + Glycerol 3-phosphate + H+ in the periplasm. Glycerophosphodiester phosphodiesterase (Glycerophosphoglycerol) (EC 3.1.4.46), encoded by WP_015344155.1.
- 2 Phosphatidylglycerol (ditetradecanoyl, n-C14:0) <-> Cardiolipin (tetratetradecanoyl, n-C14:0) + Glycerol in the periplasm. Cardiolipin synthase (periplasmic, n-C14:0), encoded by WP_061323600.1 or WP_061325198.1.
- Cardiolipin (tetratetradecanoyl, n-C14:0) + H2O -> H+ + 1,2-ditetradecanoyl-sn-glycerol 3-phosphate + Phosphatidylglycerol (ditetradecanoyl, n-C14:0) in the periplasm. Cardiolipin hydrolase (periplasm, n-C14:0), no gene assigned.
- H2O + 1,2-ditetradecanoyl-sn-glycerol 3-phosphate -> 2-tetradecanoyl-sn-glycerol 3-phosphate + Tetradecanoate (n-C14:0) in the periplasm. Phospholipase A1 (phosphatidate, n-C14:0) (periplasm) (EC 3.1.1.32), encoded by pldA [WP_054305773_1].
- H2O + 1,2-ditetradecanoyl-sn-glycerol 3-phosphate -> 1-tetradecanoyl-sn-glycerol 3-phosphate + H+ + Tetradecanoate (n-C14:0) in the periplasm. Phospholipase A2 (phosphatidate, n-C14:0) (periplasm) (EC 3.1.1.4), encoded by pldA [WP_054305773_1].
- 1-tetradecanoyl-sn-glycerol 3-phosphate + H2O -> Glycerol 3-phosphate + H+ + Tetradecanoate (n-C14:0) in the periplasm. Lysophospholipase L1 (2-acylglycerophosphotidate, n-C14:0) (periplasm) (EC 3.1.1.5), encoded by WP_071889406.1.
- H2O + Phosphatidylglycerol (ditetradecanoyl, n-C14:0) -> 2-Acyl-sn-glycero-3-phosphoglycerol (n-C14:0) + H+ + Tetradecanoate (n-C14:0) in the periplasm. Phospholipase A1 (phosphatidylglycerol, n-C14:0) (periplasm), encoded by pldA [WP_054305773_1].
- H2O + Phosphatidylglycerol (ditetradecanoyl, n-C14:0) -> 1-Acyl-sn-glycero-3-phosphoglycerol (n-C14:0) + H+ + Tetradecanoate (n-C14:0) in the periplasm. Phospholipase A2 (phosphatidylglycerol, n-C14:0) (periplasm), encoded by pldA [WP_054305773_1].
- 1-Acyl-sn-glycero-3-phosphoglycerol (n-C14:0) + H2O -> Glycerophosphoglycerol + H+ + Tetradecanoate (n-C14:0) in the periplasm. Lysophospholipase L1 (2-acylglycerophosphoglycerol, n-C14:0) (periplasm), encoded by WP_071889406.1.
- 2 Phosphatidylglycerol (ditetradec-7-enoyl, n-C14:1) <-> Cardiolipin (tetratetradec-7-enoyl, n-C14:1) + Glycerol in the periplasm. Cardiolipin synthase (periplasmic, n-C14:1), encoded by WP_061323600.1 or WP_061325198.1.
- Cardiolipin (tetratetradec-7-enoyl, n-C14:1) + H2O -> H+ + 1,2-ditetradec-7-enoyl-sn-glycerol 3-phosphate + Phosphatidylglycerol (ditetradec-7-enoyl, n-C14:1) in the periplasm. Cardiolipin hydrolase (periplasm, n-C14:1), no gene assigned.
- H2O + 1,2-ditetradec-7-enoyl-sn-glycerol 3-phosphate -> 2-tetradec-7-enoyl-sn-glycerol 3-phosphate + Tetradecenoate (n-C14:1) in the periplasm. Phospholipase A1 (phosphatidate, n-C14:1) (periplasm) (EC 3.1.1.32), encoded by pldA [WP_054305773_1].
- H2O + 1,2-ditetradec-7-enoyl-sn-glycerol 3-phosphate -> 1-tetradec-7-enoyl-sn-glycerol 3-phosphate + H+ + Tetradecenoate (n-C14:1) in the periplasm. Phospholipase A2 (phosphatidate, n-C14:1) (periplasm) (EC 3.1.1.4), encoded by pldA [WP_054305773_1].
- 1-tetradec-7-enoyl-sn-glycerol 3-phosphate + H2O -> Glycerol 3-phosphate + H+ + Tetradecenoate (n-C14:1) in the periplasm. Lysophospholipase L1 (2-acylglycerophosphotidate, n-C14:1) (periplasm) (EC 3.1.1.5), encoded by WP_071889406.1.
- H2O + Phosphatidylglycerol (ditetradec-7-enoyl, n-C14:1) -> 2-Acyl-sn-glycero-3-phosphoglycerol (n-C14:1) + H+ + Tetradecenoate (n-C14:1) in the periplasm. Phospholipase A1 (phosphatidylglycerol, n-C14:1) (periplasm), encoded by pldA [WP_054305773_1].
- H2O + Phosphatidylglycerol (ditetradec-7-enoyl, n-C14:1) -> 1-Acyl-sn-glycero-3-phosphoglycerol (n-C14:1) + H+ + Tetradecenoate (n-C14:1) in the periplasm. Phospholipase A2 (phosphatidylglycerol, n-C14:1) (periplasm), encoded by pldA [WP_054305773_1].
- 1-Acyl-sn-glycero-3-phosphoglycerol (n-C14:1) + H2O -> Glycerophosphoglycerol + H+ + Tetradecenoate (n-C14:1) in the periplasm. Lysophospholipase L1 (2-acylglycerophosphoglycerol, n-C14:1) (periplasm), encoded by WP_071889406.1.
- 2 Phosphatidylglycerol (dihexadecanoyl, n-C16:0) <-> Cardiolipin (tetrahexadecanoyl, n-C16:0) + Glycerol in the periplasm. Cardiolipin synthase (periplasmic, n-C16:0), encoded by WP_061323600.1 or WP_061325198.1.
- Cardiolipin (tetrahexadecanoyl, n-C16:0) + H2O -> H+ + 1,2-dihexadecanoyl-sn-glycerol 3-phosphate + Phosphatidylglycerol (dihexadecanoyl, n-C16:0) in the periplasm. Cardiolipin hydrolase (periplasm, n-C16:0), no gene assigned.
- H2O + 1,2-dihexadecanoyl-sn-glycerol 3-phosphate -> 2-hexadecanoyl-sn-glycerol 3-phosphate + Hexadecanoate (n-C16:0) in the periplasm. Phospholipase A1 (phosphatidate, n-C16:0) (periplasm) (EC 3.1.1.32), encoded by pldA [WP_054305773_1].
- H2O + 1,2-dihexadecanoyl-sn-glycerol 3-phosphate -> 1-hexadecanoyl-sn-glycerol 3-phosphate + H+ + Hexadecanoate (n-C16:0) in the periplasm. Phospholipase A2 (phosphatidate, n-C16:0) (periplasm) (EC 3.1.1.4), encoded by pldA [WP_054305773_1].
- 1-hexadecanoyl-sn-glycerol 3-phosphate + H2O -> Glycerol 3-phosphate + H+ + Hexadecanoate (n-C16:0) in the periplasm. Lysophospholipase L1 (2-acylglycerophosphotidate, n-C16:0) (periplasm) (EC 3.1.1.5), encoded by WP_071889406.1.
- H2O + Phosphatidylglycerol (dihexadecanoyl, n-C16:0) -> 2-Acyl-sn-glycero-3-phosphoglycerol (n-C16:0) + H+ + Hexadecanoate (n-C16:0) in the periplasm. Phospholipase A1 (phosphatidylglycerol, n-C16:0) (periplasm), encoded by pldA [WP_054305773_1].
- H2O + Phosphatidylglycerol (dihexadecanoyl, n-C16:0) -> 1-Acyl-sn-glycero-3-phosphoglycerol (n-C16:0) + H+ + Hexadecanoate (n-C16:0) in the periplasm. Phospholipase A2 (phosphatidylglycerol, n-C16:0) (periplasm), encoded by pldA [WP_054305773_1].
- 1-Acyl-sn-glycero-3-phosphoglycerol (n-C16:0) + H2O -> Glycerophosphoglycerol + H+ + Hexadecanoate (n-C16:0) in the periplasm. Lysophospholipase L1 (2-acylglycerophosphoglycerol, n-C16:0) (periplasm), encoded by WP_071889406.1.
- 2 Phosphatidylglycerol (dihexadec-9-enoyl, n-C16:1) <-> Cardiolipin (tetrahexadec-9-enoyl, n-C16:1) + Glycerol in the periplasm. Cardiolipin synthase (periplasmic, n-C16:1), encoded by WP_061323600.1 or WP_061325198.1.
- Cardiolipin (tetrahexadec-9-enoyl, n-C16:1) + H2O -> H+ + 1,2-dihexadec-9-enoyl-sn-glycerol 3-phosphate + Phosphatidylglycerol (dihexadec-9-enoyl, n-C16:1) in the periplasm. Cardiolipin hydrolase (periplasm, n-C16:1), no gene assigned.
- H2O + 1,2-dihexadec-9-enoyl-sn-glycerol 3-phosphate -> 1,2-Diacyl-sn-glycerol (dihexadec-9-enoyl, n-C16:1) + Phosphate in the periplasm. Phosphatidate phosphatase (periplasmic, n-C16:1), encoded by WP_061325518.1.
- H2O + 1,2-dihexadec-9-enoyl-sn-glycerol 3-phosphate -> 2-hexadec-9-enoyl-sn-glycerol 3-phosphate + Hexadecenoate (n-C16:1) in the periplasm. Phospholipase A1 (phosphatidate, n-C16:1) (periplasm), encoded by pldA [WP_054305773_1].
- H2O + 1,2-dihexadec-9-enoyl-sn-glycerol 3-phosphate -> 1-hexadec-9-enoyl-sn-glycerol 3-phosphate + H+ + Hexadecenoate (n-C16:1) in the periplasm. Phospholipase A2 (phosphatidate, n-C16:1) (periplasm), encoded by pldA [WP_054305773_1].
- 1-hexadec-9-enoyl-sn-glycerol 3-phosphate + H2O -> Glycerol 3-phosphate + H+ + Hexadecenoate (n-C16:1) in the periplasm. Lysophospholipase L1 (2-acylglycerophosphotidate, n-C16:1) (periplasm), encoded by WP_071889406.1.
- H2O + Phosphatidylglycerol (dihexadec-9-enoyl, n-C16:1) -> 2-Acyl-sn-glycero-3-phosphoglycerol (n-C16:1) + H+ + Hexadecenoate (n-C16:1) in the periplasm. Phospholipase A1 (phosphatidylglycerol, n-C16:1) (periplasm), encoded by pldA [WP_054305773_1].
- H2O + Phosphatidylglycerol (dihexadec-9-enoyl, n-C16:1) -> 1-Acyl-sn-glycero-3-phosphoglycerol (n-C16:1) + H+ + Hexadecenoate (n-C16:1) in the periplasm. Phospholipase A2 (phosphatidylglycerol, n-C16:1) (periplasm), encoded by pldA [WP_054305773_1].
- 1-Acyl-sn-glycero-3-phosphoglycerol (n-C16:1) + H2O -> Glycerophosphoglycerol + H+ + Hexadecenoate (n-C16:1) in the periplasm. Lysophospholipase L1 (2-acylglycerophosphoglycerol, n-C16:1) (periplasm), encoded by WP_071889406.1.
- 2 Phosphatidylglycerol (dioctadecanoyl, n-C18:0) <-> Cardiolipin (tetraoctadecanoyl, n-C18:0) + Glycerol in the periplasm. Cardiolipin synthase (periplasmic, n-C18:0), encoded by WP_061323600.1 or WP_061325198.1.
- Cardiolipin (tetraoctadecanoyl, n-C18:0) + H2O -> H+ + 1,2-dioctadecanoyl-sn-glycerol 3-phosphate + Phosphatidylglycerol (dioctadecanoyl, n-C18:0) in the periplasm. Cardiolipin hydrolase (periplasm, n-C18:0), no gene assigned.
- H2O + 1,2-dioctadecanoyl-sn-glycerol 3-phosphate -> 2-octadecanoyl-sn-glycerol 3-phosphate + Octadecanoate (n-C18:0) in the periplasm. Phospholipase A1 (phosphatidate, n-C18:0) (periplasm) (EC 3.1.1.32), encoded by pldA [WP_054305773_1].
- H2O + 1,2-dioctadecanoyl-sn-glycerol 3-phosphate -> 1-octadecanoyl-sn-glycerol 3-phosphate + H+ + Octadecanoate (n-C18:0) in the periplasm. Phospholipase A2 (phosphatidate, n-C18:0) (periplasm) (EC 3.1.1.4), encoded by pldA [WP_054305773_1].
- 1-octadecanoyl-sn-glycerol 3-phosphate + H2O -> Glycerol 3-phosphate + H+ + Octadecanoate (n-C18:0) in the periplasm. Lysophospholipase L1 (2-acylglycerophosphotidate, n-C18:0) (periplasm) (EC 3.1.1.5), encoded by WP_071889406.1.
- H2O + Phosphatidylglycerol (dioctadecanoyl, n-C18:0) -> 2-Acyl-sn-glycero-3-phosphoglycerol (n-C18:0) + H+ + Octadecanoate (n-C18:0) in the periplasm. Phospholipase A1 (phosphatidylglycerol, n-C18:0) (periplasm), encoded by pldA [WP_054305773_1].
- H2O + Phosphatidylglycerol (dioctadecanoyl, n-C18:0) -> 1-Acyl-sn-glycero-3-phosphoglycerol (n-C18:0) + H+ + Octadecanoate (n-C18:0) in the periplasm. Phospholipase A2 (phosphatidylglycerol, n-C18:0) (periplasm), encoded by pldA [WP_054305773_1].
- 1-Acyl-sn-glycero-3-phosphoglycerol (n-C18:0) + H2O -> Glycerophosphoglycerol + H+ + Octadecanoate (n-C18:0) in the periplasm. Lysophospholipase L1 (2-acylglycerophosphoglycerol, n-C18:0) (periplasm), encoded by WP_071889406.1.
- 2 Phosphatidylglycerol (dioctadec-11-enoyl, n-C18:1) <-> Cardiolipin (tetraoctadec-11-enoyl, n-C18:1) + Glycerol in the periplasm. Cardiolipin synthase (periplasmic, n-C18:1), encoded by WP_061323600.1 or WP_061325198.1.
- Cardiolipin (tetraoctadec-11-enoyl, n-C18:1) + H2O -> H+ + 1,2-dioctadec-11-enoyl-sn-glycerol 3-phosphate + Phosphatidylglycerol (dioctadec-11-enoyl, n-C18:1) in the periplasm. Cardiolipin hydrolase (periplasm, n-C18:1), no gene assigned.
- H2O + 1,2-dioctadec-11-enoyl-sn-glycerol 3-phosphate -> 1,2-Diacyl-sn-glycerol (dioctadec-11-enoyl, n-C18:1) + Phosphate in the periplasm. Phosphatidate phosphatase (periplasmic, n-C18:1), encoded by WP_061325518.1.
- H2O + 1,2-dioctadec-11-enoyl-sn-glycerol 3-phosphate -> 2-octadec-11-enoyl-sn-glycerol 3-phosphate + Octadecenoate (n-C18:1) in the periplasm. Phospholipase A1 (phosphatidate, n-C18:1) (periplasm), encoded by pldA [WP_054305773_1].
- H2O + 1,2-dioctadec-11-enoyl-sn-glycerol 3-phosphate -> 1-octadec-11-enoyl-sn-glycerol 3-phosphate + H+ + Octadecenoate (n-C18:1) in the periplasm. Phospholipase A2 (phosphatidate, n-C18:1) (periplasm), encoded by pldA [WP_054305773_1].
- 1-octadec-11-enoyl-sn-glycerol 3-phosphate + H2O -> Glycerol 3-phosphate + H+ + Octadecenoate (n-C18:1) in the periplasm. Lysophospholipase L1 (2-acylglycerophosphotidate, n-C18:1) (periplasm), encoded by WP_071889406.1.
- H2O + Phosphatidylglycerol (dioctadec-11-enoyl, n-C18:1) -> 2-Acyl-sn-glycero-3-phosphoglycerol (n-C18:1) + H+ + Octadecenoate (n-C18:1) in the periplasm. Phospholipase A1 (phosphatidylglycerol, n-C18:1) (periplasm), encoded by pldA [WP_054305773_1].
- H2O + Phosphatidylglycerol (dioctadec-11-enoyl, n-C18:1) -> 1-Acyl-sn-glycero-3-phosphoglycerol (n-C18:1) + H+ + Octadecenoate (n-C18:1) in the periplasm. Phospholipase A2 (phosphatidylglycerol, n-C18:1) (periplasm), encoded by pldA [WP_054305773_1].
- 1-Acyl-sn-glycero-3-phosphoglycerol (n-C18:1) + H2O -> Glycerophosphoglycerol + H+ + Octadecenoate (n-C18:1) in the periplasm. Lysophospholipase L1 (2-acylglycerophosphoglycerol, n-C18:1) (periplasm), encoded by WP_071889406.1.
- H2O + Phosphatidylglycerophosphate (ditetradecanoyl, n-C14:0) -> Phosphatidylglycerol (ditetradecanoyl, n-C14:0) + Phosphate in the periplasm. Phosphatidylglycerol phosphate phosphatase (periplasm, n-C14:0), encoded by WP_015671173.1 or WP_061325518.1.
- H2O + Phosphatidylglycerophosphate (ditetradec-7-enoyl, n-C14:1) -> Phosphatidylglycerol (ditetradec-7-enoyl, n-C14:1) + Phosphate in the periplasm. Phosphatidylglycerol phosphate phosphatase (periplasm, n-C14:1), encoded by WP_015671173.1 or WP_061325518.1.
- H2O + Phosphatidylglycerophosphate (dihexadecanoyl, n-C16:0) -> Phosphatidylglycerol (dihexadecanoyl, n-C16:0) + Phosphate in the periplasm. Phosphatidylglycerol phosphate phosphatase (periplasm, n-C16:0) (EC 3.1.3.27), encoded by WP_015671173.1 or WP_061325518.1.
- H2O + Phosphatidylglycerophosphate (dihexadec-9-enoyl, n-C16:1) -> Phosphatidylglycerol (dihexadec-9-enoyl, n-C16:1) + Phosphate in the periplasm. Phosphatidylglycerol phosphate phosphatase (periplasm, n-C16:1) (EC 3.1.3.27), encoded by WP_015671173.1 or WP_061325518.1.
- H2O + Phosphatidylglycerophosphate (dioctadecanoyl, n-C18:0) -> Phosphatidylglycerol (dioctadecanoyl, n-C18:0) + Phosphate in the periplasm. Phosphatidylglycerol phosphate phosphatase (periplasm, n-C18:0) (EC 3.1.3.27), encoded by WP_015671173.1 or WP_061325518.1.
- H2O + Phosphatidylglycerophosphate (dioctadec-11-enoyl, n-C18:1) -> Phosphatidylglycerol (dioctadec-11-enoyl, n-C18:1) + Phosphate in the periplasm. Phosphatidylglycerol phosphate phosphatase (periplasm, n-C18:1) (EC 3.1.3.27), encoded by WP_015671173.1 or WP_061325518.1.
- H2O + Phosphatidylethanolamine (didodecanoyl, n-C12:0) -> 2-Acyl-sn-glycero-3-phosphoethanolamine (n-C12:0) + Dodecanoate (n-C12:0) + H+ in the periplasm. Phospholipase A1 (phosphatidylethanolamine, n-C12:0) (periplasm), encoded by pldA [WP_054305773_1].
- H2O + Phosphatidylethanolamine (ditetradecanoyl, n-C14:0) -> 2-Acyl-sn-glycero-3-phosphoethanolamine (n-C14:0) + H+ + Tetradecanoate (n-C14:0) in the periplasm. Phospholipase A1 (phosphatidylethanolamine, n-C14:0) (periplasm), encoded by pldA [WP_054305773_1].
- H2O + Phosphatidylethanolamine (ditetradec-7-enoyl, n-C14:1) -> 2-Acyl-sn-glycero-3-phosphoethanolamine (n-C14:1) + H+ + Tetradecenoate (n-C14:1) in the periplasm. Phospholipase A1 (phosphatidylethanolamine, n-C14:1) (periplasm), encoded by pldA [WP_054305773_1].
- H2O + Phosphatidylethanolamine (dihexadecanoyl, n-C16:0) -> 2-Acyl-sn-glycero-3-phosphoethanolamine (n-C16:0) + H+ + Hexadecanoate (n-C16:0) in the periplasm. Phospholipase A1 (phosphatidylethanolamine, n-C16:0) (periplasm) (EC 3.1.1.32), encoded by pldA [WP_054305773_1].
- H2O + Phosphatidylethanolamine (dihexadec-9enoyl, n-C16:1) -> 2-Acyl-sn-glycero-3-phosphoethanolamine (n-C16:1) + H+ + Hexadecenoate (n-C16:1) in the periplasm. Phospholipase A1 (phosphatidylethanolamine, n-C16:1) (periplasm), encoded by pldA [WP_054305773_1].
- H2O + Phosphatidylethanolamine (dioctadecanoyl, n-C18:0) -> 2-Acyl-sn-glycero-3-phosphoethanolamine (n-C18:0) + H+ + Octadecanoate (n-C18:0) in the periplasm. Phospholipase A1 (phosphatidylethanolamine, n-C18:0) (periplasm) (EC 3.1.1.32), encoded by pldA [WP_054305773_1].
- H2O + Phosphatidylethanolamine (dioctadec-11-enoyl, n-C18:1) -> 2-Acyl-sn-glycero-3-phosphoethanolamine (n-C18:1) + H+ + Octadecenoate (n-C18:1) in the periplasm. Phospholipase A1 (phosphatidylethanolamine, n-C18:1) (periplasm), encoded by pldA [WP_054305773_1].
- H2O + Phosphatidylethanolamine (didodecanoyl, n-C12:0) -> 1-Acyl-sn-glycero-3-phosphoethanolamine (n-C12:0) + Dodecanoate (n-C12:0) + H+ in the periplasm. Phospholipase A2 (phosphatidylethanolamine, n-C12:0) (periplasm), encoded by pldA [WP_054305773_1].
- 1-Acyl-sn-glycero-3-phosphoethanolamine (n-C12:0) + H2O -> Dodecanoate (n-C12:0) + Sn-Glycero-3-phosphoethanolamine + H+ in the periplasm. Lysophospholipase L1 (2-acylglycerophosphoethanolamine, n-C12:0) (periplasm), encoded by WP_071889406.1.
- Sn-Glycero-3-phosphoethanolamine + H2O -> Ethanolamine + Glycerol 3-phosphate + H+ in the periplasm. Glycerophosphodiester phosphodiesterase (Glycerophosphoethanolamine) (EC 3.1.4.46), encoded by WP_015344155.1.
- H2O + Phosphatidylethanolamine (ditetradecanoyl, n-C14:0) -> 1-Acyl-sn-glycero-3-phosphoethanolamine (n-C14:0) + H+ + Tetradecanoate (n-C14:0) in the periplasm. Phospholipase A2 (phosphatidylethanolamine, n-C14:0) (periplasm), encoded by pldA [WP_054305773_1].
- 1-Acyl-sn-glycero-3-phosphoethanolamine (n-C14:0) + H2O -> Sn-Glycero-3-phosphoethanolamine + H+ + Tetradecanoate (n-C14:0) in the periplasm. Lysophospholipase L1 (2-acylglycerophosphoethanolamine, n-C14:0) (periplasm), encoded by WP_071889406.1.
- H2O + Phosphatidylethanolamine (ditetradec-7-enoyl, n-C14:1) -> 1-Acyl-sn-glycero-3-phosphoethanolamine (n-C14:1) + H+ + Tetradecenoate (n-C14:1) in the periplasm. Phospholipase A2 (phosphatidylethanolamine, n-C14:1) (periplasm), encoded by pldA [WP_054305773_1].
- 1-Acyl-sn-glycero-3-phosphoethanolamine (n-C14:1) + H2O -> Sn-Glycero-3-phosphoethanolamine + H+ + Tetradecenoate (n-C14:1) in the periplasm. Lysophospholipase L1 (2-acylglycerophosphoethanolamine, n-C14:1) (periplasm), encoded by WP_071889406.1.
- H2O + Phosphatidylethanolamine (dihexadecanoyl, n-C16:0) -> 1-Acyl-sn-glycero-3-phosphoethanolamine (n-C16:0) + H+ + Hexadecanoate (n-C16:0) in the periplasm. Phospholipase A2 (phosphatidylethanolamine, n-C16:0) (periplasm), encoded by pldA [WP_054305773_1].
- 1-Acyl-sn-glycero-3-phosphoethanolamine (n-C16:0) + H2O -> Sn-Glycero-3-phosphoethanolamine + H+ + Hexadecanoate (n-C16:0) in the periplasm. Lysophospholipase L1 (2-acylglycerophosphoethanolamine, n-C16:0) (periplasm), encoded by WP_071889406.1.
- H2O + Phosphatidylethanolamine (dihexadec-9enoyl, n-C16:1) -> 1-Acyl-sn-glycero-3-phosphoethanolamine (n-C16:1) + H+ + Hexadecenoate (n-C16:1) in the periplasm. Phospholipase A2 (phosphatidylethanolamine, n-C16:1) (periplasm), encoded by pldA [WP_054305773_1].
- 1-Acyl-sn-glycero-3-phosphoethanolamine (n-C16:1) + H2O -> Sn-Glycero-3-phosphoethanolamine + H+ + Hexadecenoate (n-C16:1) in the periplasm. Lysophospholipase L1 (2-acylglycerophosphoethanolamine, n-C16:1) (periplasm), encoded by WP_071889406.1.
- H2O + Phosphatidylethanolamine (dioctadecanoyl, n-C18:0) -> 1-Acyl-sn-glycero-3-phosphoethanolamine (n-C18:0) + H+ + Octadecanoate (n-C18:0) in the periplasm. Phospholipase A2 (phosphatidylethanolamine, n-C18:0) (periplasm), encoded by pldA [WP_054305773_1].
- 1-Acyl-sn-glycero-3-phosphoethanolamine (n-C18:0) + H2O -> Sn-Glycero-3-phosphoethanolamine + H+ + Octadecanoate (n-C18:0) in the periplasm. Lysophospholipase L1 (2-acylglycerophosphoethanolamine, n-C18:0) (periplasm), encoded by WP_071889406.1.
- H2O + Phosphatidylethanolamine (dioctadec-11-enoyl, n-C18:1) -> 1-Acyl-sn-glycero-3-phosphoethanolamine (n-C18:1) + H+ + Octadecenoate (n-C18:1) in the periplasm. Phospholipase A2 (phosphatidylethanolamine, n-C18:1) (periplasm), encoded by pldA [WP_054305773_1].
- 1-Acyl-sn-glycero-3-phosphoethanolamine (n-C18:1) + H2O -> Sn-Glycero-3-phosphoethanolamine + H+ + Octadecenoate (n-C18:1) in the periplasm. Lysophospholipase L1 (2-acylglycerophosphoethanolamine, n-C18:1) (periplasm), encoded by WP_071889406.1.

Subsystem: Glycerophospholipid metabolism